# Nucleotide metabolism - Fimbriimonas sp. LA-C6
KEGG pathway fim01232
Organism: Fimbriimonas sp. LA-C6 (Prokaryotes > Bacteria > Armatimonadota > Fimbriimonadales)
Projected from a reference pathway through KEGG orthologs, so not all of it need apply to this organism.
Only part of this genome's gene assignments is listed here.
Class: Pathway map

Reactions
dTMP => dTDP. ATP + dTMP <=> ADP + dTDP (R02094, EC 2.7.4.9). Catalysed by dTMP kinase: tmk (DWLAC6_24630).
Xanthosine 5'-phosphate => GMP. ATP + Xanthosine 5'-phosphate + Ammonia <=> AMP + Diphosphate + GMP (R01230, EC 6.3.5.2). Catalysed by GMP synthase (glutamine-hydrolysing): guaA (DWLAC6_07280).
Xanthosine 5'-phosphate => GMP. ATP + Xanthosine 5'-phosphate + L-Glutamine + H2O <=> AMP + Diphosphate + GMP + L-Glutamate (R01231, EC 6.3.5.2). Catalysed by GMP synthase (glutamine-hydrolysing): guaA.
Hypoxanthine => IMP. IMP + Diphosphate <=> Hypoxanthine + 5-Phospho-alpha-D-ribose 1-diphosphate (R01132, EC 2.4.2.8). Catalysed by hypoxanthine phosphoribosyltransferase: hpt (DWLAC6_07270).
Guanine => GMP. GMP + Diphosphate <=> Guanine + 5-Phospho-alpha-D-ribose 1-diphosphate (R01229, EC 2.4.2.8). Catalysed by hypoxanthine phosphoribosyltransferase: hpt.
dUMP => dUDP. ATP + dUMP <=> ADP + dUDP (R02098, EC 2.7.4.9). Catalysed by dTMP kinase: tmk.
Xanthine => Xanthosine 5'-phosphate. Xanthosine 5'-phosphate + Diphosphate <=> Xanthine + 5-Phospho-alpha-D-ribose 1-diphosphate (R02142, EC 2.4.2.8). Catalysed by hypoxanthine phosphoribosyltransferase: hpt.
